One subsystem of Path2Models BMID000000141397, a genome-scale metabolic model of Syntrophothermus lipocalidus (strain DSM 12680 / TGB-C1): 3 reactions and 8 genes.
The model assigns no subsystems; reactions are grouped by the KEGG pathway of their KEGG reaction, so a group may be only a fragment of its pathway. Arrows are two-way because the pipeline did not curate directions.

- CoA + acetyl phosphate(2-) ⇌ acetyl-CoA(4-) + phosphate in the intracellular. acetyl-CoA:phosphate acetyltransferase (EC 2.3.1.8), encoded by Slip_0902 or MetaCyc_GHUR_921_MONOMER. KEGG R00230.
- acetyl phosphate(2-) + ADP ⇌ acetate + ATP in the intracellular. ATP:acetate phosphotransferase (EC 2.7.2.1, 2.7.2.15), encoded by Slip_0903 or MetaCyc_GHUR_922_MONOMER. KEGG R00315.
- H2O + NAD(+) + L-glutamate ⇌ H(+) + NADH(2-) + NH4(+) + 2-oxoglutarate in the intracellular. L-glutamate:NAD+ oxidoreductase (deaminating) (EC 1.4.1.2, 1.4.1.3, 1.4.1.4), encoded by Slip_1559 or Slip_2076 or Slip_2103 or MetaCyc_GHUR_1590_MONOMER. KEGG R00243.

Genes: Slip_0902, MetaCyc_GHUR_921_MONOMER, Slip_0903, MetaCyc_GHUR_922_MONOMER, Slip_1559, Slip_2076, Slip_2103, MetaCyc_GHUR_1590_MONOMER

Subsystem: Taurine and hypotaurine metabolism